One subsystem of SRR9220299.asm1 (Gibbons-Lab/2021_microbiome_course_data), a genome-scale metabolic model of an organism or community that the file does not name: 35 reactions and 4 genes.
The model file names no subsystems; reactions are grouped by the subsystem or pathway that their identifiers have in BiGG, VMH, KEGG or MetaCyc, so a group may be only a fragment of its pathway.

- Acetyl-CoA + Hexanoyl-CoA (n-C6:0CoA) ⇌ 3-Oxooctanoyl-CoA + CoA in the cytosol. Acetyl-CoA C-acyltransferase (hexanoyl-CoA) (r) (EC 2.3.1.9), no gene assigned. MetaNetX MNXR95197.
- 3-Oxooctanoyl-CoA + H+ + NADH ⇌ (S)-3-Hydroxyoctanoyl-CoA + NAD+ in the cytosol. 3-hydroxyacyl-CoA dehydrogenase (3-oxooctanoyl-CoA) (EC 1.1.1.211, 1.1.1.35), encoded by k141_248_72. Rhea 31195, 31196; KEGG R04745; MetaNetX MNXR100544.
- (S)-3-Hydroxyoctanoyl-CoA ⇌ H2O + Trans-Oct-2-enoyl-CoA in the cytosol. 3-hydroxyacyl-CoA dehydratase (3-hydroxyoctanoyl-CoA) (EC 4.2.1.17, 4.2.1.74), encoded by k141_248_72. Rhea 31199, 31200; KEGG R04746; MetaNetX MNXR97888.
- FAD + Octanoyl-CoA (n-C8:0CoA) ⇌ FADH2 + Trans-Oct-2-enoyl-CoA in the cytosol. Acyl-CoA dehydrogenase (octanoyl-CoA) (EC 1.3.3.6, 1.3.8.7, 1.3.8.8, 1.3.99.-, 1.3.99.3), no gene assigned. Rhea 30943, 30944; KEGG R03777; MetaNetX MNXR95304.
- (S)-3-Hydroxyoctanoyl-CoA + NAD+ → 3-Oxooctanoyl-CoA + H+ + NADH in the cytosol. 3-hydroxyacyl-CoA dehydrogenase (3-oxooctanoyl-CoA) (EC 1.1.1.211, 1.1.1.35), encoded by k141_248_72. Rhea 31195, 31196; KEGG R04745; MetaNetX MNXR100544.
- Acetyl-CoA + Octanoyl-CoA (n-C8:0CoA) ⇌ 3-Oxodecanoyl-CoA + CoA in the cytosol. Acetyl-CoA C-acyltransferase (octanoyl-CoA) (r) (EC 2.3.1.16, 2.3.1.9), no gene assigned. Rhea 31087, 31088; KEGG R03778; MetaNetX MNXR95198.
- 3-Oxodecanoyl-CoA + H+ + NADH ⇌ (S)-3-Hydroxydecanoyl-CoA + NAD+ in the cytosol. 3-hydroxyacyl-CoA dehydrogenase (3-oxodecanoyl-CoA) (EC 1.1.1.211, 1.1.1.35), encoded by k141_248_72. Rhea 31187, 31188; KEGG R04743; MetaNetX MNXR100545.
- (S)-3-Hydroxydecanoyl-CoA ⇌ Trans-Dec-2-enoyl-CoA + H2O in the cytosol. 3-hydroxyacyl-CoA dehydratase (3-hydroxydecanoyl-CoA) (EC 4.2.1.17, 4.2.1.74), encoded by k141_248_72. Rhea 31191, 31192; KEGG R04744; MetaNetX MNXR97889.
- Decanoyl-CoA (n-C10:0CoA) + FAD ⇌ Trans-Dec-2-enoyl-CoA + FADH2 in the cytosol. Acyl-CoA dehydrogenase (decanoyl-CoA) (EC 1.3.99.3), no gene assigned. MetaNetX MNXR95298.
- (S)-3-Hydroxydecanoyl-CoA + NAD+ → 3-Oxodecanoyl-CoA + H+ + NADH in the cytosol. 3-hydroxyacyl-CoA dehydrogenase (3-oxodecanoyl-CoA) (EC 1.1.1.211, 1.1.1.35), encoded by k141_248_72. Rhea 31187, 31188; KEGG R04743; MetaNetX MNXR100545.
- Acetyl-CoA + ATP + Bicarbonate → ADP + H+ + Malonyl CoA + Phosphate in the cytosol. Acetyl-CoA carboxylase (EC 6.4.1.2), encoded by k141_253_12 or k141_253_13 or (k141_253_12 and k141_253_13). Rhea 11308, 11309; KEGG R00742; MetaNetX MNXR95219.
- Acyl carrier protein + Malonyl CoA ⇌ CoA + Malonyl-[acyl-carrier protein] in the cytosol. Malonyl-CoA-ACP transacylase (EC 2.3.1.-, 2.3.1.0, 2.3.1.39, 2.3.1.85, 2.3.1.86), encoded by k141_253_11. KEGG R01626; MetaNetX MNXR101421.
- Tetradecenoyl-CoA (n-C14:1CoA) ⇌ Trans-Tetradec-2-enoyl-CoA in the cytosol. 3-cis-2-trans-enoyl-CoA isomerase (EC 5.3.3.8), encoded by k141_248_72. MetaNetX MNXR96940.
- (S)-3-Hydroxytetradecanoyl-CoA ⇌ H2O + Trans-Tetradec-2-enoyl-CoA in the cytosol. 3-hydroxyacyl-CoA dehydratase (3-hydroxytetradecanoyl-CoA) (EC 4.2.1.17, 4.2.1.74), encoded by k141_248_72. Rhea 31171, 31172; KEGG R04740; MetaNetX MNXR97891.
- Hexadecenoyl-CoA (n-C16:1CoA) ⇌ Trans-Hexadec-2-enoyl-CoA in the cytosol. 3-cis-2-trans-enoyl-CoA isomerase (EC 5.3.3.8), encoded by k141_248_72. MetaNetX MNXR96941.
- (S)-3-Hydroxyhexadecanoyl-CoA ⇌ H2O + Trans-Hexadec-2-enoyl-CoA in the cytosol. 3-hydroxyacyl-CoA dehydratase (3-hydroxyhexadecanoyl-CoA) (EC 4.2.1.17, 4.2.1.74), encoded by k141_248_72. Rhea 31163, 31164; KEGG R04738; MetaNetX MNXR97892.
- Octadecenoyl-CoA (n-C18:1CoA) ⇌ Trans-Octadec-2-enoyl-CoA in the cytosol. 3-cis-2-trans-enoyl-CoA isomerase (EC 5.3.3.8), encoded by k141_248_72. MetaNetX MNXR96942.
- (S)-3-Hydroxyoctadecanoyl-CoA ⇌ H2O + Trans-Octadec-2-enoyl-CoA in the cytosol. 3-hydroxyacyl-CoA dehydratase (3-hydroxyoctadecanoyl-CoA) (EC 4.2.1.134, 4.2.1.17), encoded by k141_248_72. MetaNetX MNXR97893.
- 3-Ocopentanoyl-CoA + H+ + NADH ⇌ 3-Hydroxypentoyl-CoA + NAD+ in the cytosol. 3-hydroxyacyl-CoA dehydrogenase (3-hydroxyacyl-CoA dehydrogenase (3-oxovaleryl-CoA)), encoded by k141_248_72. MetaNetX MNXR100745.
- 3-Hydroxypentoyl-CoA ⇌ H2O + Pent-2-enoyl-CoA in the cytosol. 3-hydroxyacyl-CoA dehydratase (3-hydroxypentanoyl-CoA), encoded by k141_248_72. MetaNetX MNXR105198.
- (S)-3-Hydroxybutanoyl-CoA ⇌ Crotonoyl-CoA + H2O in the cytosol. 3-hydroxyacyl-CoA dehydratase (3-hydroxybutanoyl-CoA) (EC 4.2.1.150, 4.2.1.17, 4.2.1.55), encoded by k141_248_72. Rhea 26558, 26559; KEGG R03026; MetaNetX MNXR97883.
- (S)-3-Hydroxyhexanoyl-CoA ⇌ H2O + Trans-Hex-2-enoyl-CoA in the cytosol. 3-hydroxyacyl-CoA dehydratase (3-hydroxyhexanoyl-CoA) (EC 4.2.1.17, 4.2.1.74), encoded by k141_248_72. Rhea 30547, 30548; KEGG R04749; MetaNetX MNXR97886.
- (S)-3-Hydroxydodecanoyl-CoA ⇌ Trans-Dodec-2-enoyl-CoA + H2O in the cytosol. 3-hydroxyacyl-CoA dehydratase (3-hydroxydodecanoyl-CoA) (EC 4.2.1.17, 4.2.1.74), encoded by k141_248_72. Rhea 31075, 31076; KEGG R04170; MetaNetX MNXR97890.
- Acetoacetyl-CoA + H+ + NADH ⇌ (S)-3-Hydroxybutanoyl-CoA + NAD+ in the cytosol. 3-hydroxyacyl-CoA dehydrogenase (acetoacetyl-CoA) (EC 1.1.1.35), encoded by k141_248_72. Rhea 30799, 30800; KEGG R01975; MetaNetX MNXR100541.
- (S)-3-Hydroxybutanoyl-CoA + NAD+ → Acetoacetyl-CoA + H+ + NADH in the cytosol. 3-hydroxyacyl-CoA dehydrogenase (acetoacetyl-CoA) (EC 1.1.1.35), encoded by k141_248_72. Rhea 30799, 30800; KEGG R01975; MetaNetX MNXR100541.
- 3-Oxohexanoyl-CoA + H+ + NADH ⇌ (S)-3-Hydroxyhexanoyl-CoA + NAD+ in the cytosol. 3-hydroxyacyl-CoA dehydrogenase (3-oxohexanoyl-CoA) (EC 1.1.1.211, 1.1.1.35), encoded by k141_248_72. Rhea 31143, 31144; KEGG R04748; MetaNetX MNXR100543.
- (S)-3-Hydroxyhexanoyl-CoA + NAD+ → 3-Oxohexanoyl-CoA + H+ + NADH in the cytosol. 3-hydroxyacyl-CoA dehydrogenase (3-oxohexanoyl-CoA) (EC 1.1.1.211, 1.1.1.35), encoded by k141_248_72. Rhea 31143, 31144; KEGG R04748; MetaNetX MNXR100543.
- 3-Oxododecanoyl-CoA + H+ + NADH ⇌ (S)-3-Hydroxydodecanoyl-CoA + NAD+ in the cytosol. 3-hydroxyacyl-CoA dehydrogenase (3-oxododecanoyl-CoA) (EC 1.1.1.211, 1.1.1.35), encoded by k141_248_72. Rhea 31179, 31180; KEGG R04741; MetaNetX MNXR100546.
- (S)-3-Hydroxydodecanoyl-CoA + NAD+ → 3-Oxododecanoyl-CoA + H+ + NADH in the cytosol. 3-hydroxyacyl-CoA dehydrogenase (3-oxododecanoyl-CoA) (EC 1.1.1.211, 1.1.1.35), encoded by k141_248_72. Rhea 31179, 31180; KEGG R04741; MetaNetX MNXR100546.
- 3-Oxotetradecanoyl-CoA + H+ + NADH ⇌ (S)-3-Hydroxytetradecanoyl-CoA + NAD+ in the cytosol. 3-hydroxyacyl-CoA dehydrogenase (3-oxotetradecanoyl-CoA) (EC 1.1.1.211, 1.1.1.35), encoded by k141_248_72. Rhea 31167, 31168; KEGG R04739; MetaNetX MNXR100547.
- (S)-3-Hydroxytetradecanoyl-CoA + NAD+ → 3-Oxotetradecanoyl-CoA + H+ + NADH in the cytosol. 3-hydroxyacyl-CoA dehydrogenase (3-oxotetradecanoyl-CoA) (EC 1.1.1.211, 1.1.1.35), encoded by k141_248_72. Rhea 31167, 31168; KEGG R04739; MetaNetX MNXR100547.
- 3-Oxohexadecanoyl-CoA + H+ + NADH ⇌ (S)-3-Hydroxyhexadecanoyl-CoA + NAD+ in the cytosol. 3-hydroxyacyl-CoA dehydrogenase (3-oxohexadecanoyl-CoA) (EC 1.1.1.211, 1.1.1.35), encoded by k141_248_72. Rhea 31159, 31160; KEGG R04737; MetaNetX MNXR100548.
- (S)-3-Hydroxyhexadecanoyl-CoA + NAD+ → 3-Oxohexadecanoyl-CoA + H+ + NADH in the cytosol. 3-hydroxyacyl-CoA dehydrogenase (3-oxohexadecanoyl-CoA) (EC 1.1.1.211, 1.1.1.35), encoded by k141_248_72. Rhea 31159, 31160; KEGG R04737; MetaNetX MNXR100548.
- 3-Oxooctadecanoyl-CoA + H+ + NADH ⇌ (S)-3-Hydroxyoctadecanoyl-CoA + NAD+ in the cytosol. 3-hydroxyacyl-CoA dehydrogenase (3-oxooctadecanoyl-CoA), peroxisomal (EC 1.1.1.35), encoded by k141_248_72. MetaNetX MNXR100549.
- (S)-3-Hydroxyoctadecanoyl-CoA + NAD+ → 3-Oxooctadecanoyl-CoA + H+ + NADH in the cytosol. 3-hydroxyacyl-CoA dehydrogenase (3-oxooctadecanoyl-CoA) (EC 1.1.1.35), encoded by k141_248_72. MetaNetX MNXR100549.

Genes: k141_253_12, k141_253_13, k141_248_72, k141_253_11

Subsystem: Membrane Lipid Metabolism